One subsystem of 08_mko_complete_model_V1 (xinlia/BuildGEM), a genome-scale metabolic model of Methylomonas koyamae: 3 reactions.
The model file names no subsystems; reactions are grouped by the subsystem or pathway that their identifiers have in BiGG, VMH, KEGG or MetaCyc, so a group may be only a fragment of its pathway.

- H+ + NADH + O2 + Precorrin 3 A -> Precorrin 3B + H2O + NAD+ in the cytosol. Precorrin-3B synthase, no gene assigned.
- S-Adenosyl-L-methionine + H2O + Precorrin 5 -> Precorrin 6A + Acetate + S-Adenosyl-L-homocysteine + H+ in the cytosol. Precorrin 5 <=> Precorrin 6X (EC 2.1.1.152), no gene assigned.
- H+ + Precorrin 8 -> Hydrogenobyrinate in the cytosol. Precorrin-8X methylmutase (EC 5.4.99.61), no gene assigned.

Subsystem: Cofactor biosynthesis: Vitamin B12